Glycine, Serine and threonine metabolism in an organism or community that the file does not name
Subsystem of MD2 (SystemsBioinformatics/pub-data), a genome-scale metabolic model of an organism or community that the file does not name. It holds 5 reactions and 5 genes.

reaction | equation | compartment | EC | gene rule | PMID
CHOLSabc: Choline sulfate ABC transporter | ATP [cytosol] + Choline sulfate [periplasm] + H2O [cytosol] => ADP [cytosol] + Choline sulfate [cytosol] + H+ [cytosol] + Phosphate [cytosol] | several | - | BP2049 | -
CHOLSH: CHOLINE-SULFATASE-RXN | Choline sulfate + H2O => Choline + H+ + Sulfate | cytosol | 3.1.6.6 | BP1635 | -
GLYCL: Glycine Cleavage System | Glycine + NAD+ + 5,6,7,8-Tetrahydrofolate => CO2 + 5,10-Methylenetetrahydrofolate + NADH + Ammonium | cytosol | 1.4.4.2, 1.8.1.4, 2.1.2.10 | (BP1126 and BP0195) or BP1126 | -
SER_AL: SER AL | L-Serine <=> H+ + Ammonia + Pyruvate | cytosol | 4.3.1.15, 4.3.1.17, 4.3.1.19 | BP0139 | -
THRD_L: L-threonine deaminase | L-Threonine => 2-Oxobutanoate + Ammonium | cytosol | 4.3.1.19 | BP0139 | -

Genes: BP2049, BP1635, BP1126, BP0195, BP0139